Cardiolipin Biosynthesis CL(a-13:0/i-19:0/i-12:0/i-19:0) (SMP0047634, PW048540)

Organism: Homo sapiens
Category: Disease

Reactions and transport:
1. NADH + Dihydroxyacetone phosphate + Hydrogen Ion => NAD + Glycerol 3-phosphate; enzyme: Glycerol-3-phosphate dehydrogenase [NAD(+)], cytoplasmic (GPD1)
2. Anteisotridecanoyl-CoA + Glycerol 3-phosphate => Coenzyme A + LPA(a-13:0/0:0); enzyme: Glycerol-3-phosphate acyltransferase 1, mitochondrial (GPAM)
3. LPA(a-13:0/0:0) + Isononadecanoyl-CoA => Coenzyme A + PA(a-13:0/i-19:0); enzyme: 1-acyl-sn-glycerol-3-phosphate acyltransferase epsilon (AGPAT5)
4. Cytidine triphosphate + PA(a-13:0/i-19:0) => CDP-DG(a-13:0/i-19:0) + Pyrophosphate; enzyme: Phosphatidate cytidylyltransferase 2 (CDS2); EC 2.7.7.41
5. CDP-DG(a-13:0/i-19:0) + Glycerol 3-phosphate => Cytidine monophosphate + PGP(a-13:0/i-19:0); enzyme: CDP-diacylglycerol--glycerol-3-phosphate 3-phosphatidyltransferase, mitochondrial (PGS1); EC 2.7.8.5
6. Water + PGP(a-13:0/i-19:0) => PG(a-13:0/i-19:0) + Phosphate; enzyme: Phosphatidylglycerophosphatase and protein-tyrosine phosphatase 1 (PTPMT1)
7. PG(a-13:0/i-19:0) + CDP-DG(i-12:0/i-19:0) => Cytidine monophosphate + CL(a-13:0/i-19:0/i-12:0/i-19:0); enzyme: Cardiolipin synthase (CRLS1)

Linked pathways:
Glycolysis via Dihydroxyacetone phosphate

Proteins:
Phosphatidate cytidylyltransferase 2 (CDS2, O95674); Cardiolipin synthase (CRLS1, Q9UJA2); CDP-diacylglycerol--glycerol-3-phosphate 3-phosphatidyltransferase, mitochondrial (PGS1, Q32NB8); Glycerol-3-phosphate acyltransferase 1, mitochondrial (GPAM, Q9HCL2); Glycerol-3-phosphate dehydrogenase [NAD(+)], cytoplasmic (GPD1, P21695); Phosphatidylglycerophosphatase and protein-tyrosine phosphatase 1 (PTPMT1, Q8WUK0); 1-acyl-sn-glycerol-3-phosphate acyltransferase epsilon (AGPAT5, Q9NUQ2)

Metabolites:
Anteisotridecanoyl-CoA; CDP-DG(a-13:0/i-19:0); CDP-DG(i-12:0/i-19:0); CL(a-13:0/i-19:0/i-12:0/i-19:0); Coenzyme A; Cytidine monophosphate; Cytidine triphosphate; Dihydroxyacetone phosphate; Glycerol 3-phosphate; Hydrogen Ion; Isononadecanoyl-CoA; LPA(a-13:0/0:0); NAD; NADH; PA(a-13:0/i-19:0); PG(a-13:0/i-19:0); PGP(a-13:0/i-19:0); Phosphate; Pyrophosphate; Water

Summary:
Cardiolipin (CL) is an important component of the inner mitochondrial membrane where it constitutes about 20% of the total lipid composition. It is essential for the optimal function of numerous enzymes that are involved in mitochondrial energy metabolism. (Wikipedia) Cardiolipin biosynthesis occurs mainly in the mitochondria, but there also exists an alternative synthesis route for CDP-diacylglycerol that takes place in the endoplasmic reticulum. This second route may supplement this pathway. All membrane-localized enzymes are coloured dark green in the image. First, dihydroxyacetone phosphate (or glycerone phosphate) from glycolysis is used by the cytosolic enzyme glycerol-3-phosphate dehydrogenase [NAD(+)] to synthesize sn-glycerol 3-phosphate. Second, the mitochondrial outer membrane enzyme glycerol-3-phosphate acyltransferase esterifies an acyl-group to the sn-1 position of sn-glycerol 3-phosphate to form 1-acyl-sn-glycerol 3-phosphate (lysophosphatidic acid or LPA). Third, the enzyme 1-acyl-sn-glycerol-3-phosphate acyltransferase converts LPA into phosphatidic acid (PA or 1,2-diacyl-sn-glycerol 3-phosphate) by esterifying an acyl-group to the sn-2 position of the glycerol backbone. PA is then transferred to the inner mitochondrial membrane to continue cardiolipin synthesis. Fourth, magnesium-dependent phosphatidate cytidylyltransferase catalyzes the conversion of PA into CDP-diacylglycerol. Fifth, CDP-diacylglycerol--glycerol-3-phosphate 3-phosphatidyltransferase synthesizes phosphatidylglycerophosphate (PGP). Sixth, phosphatidylglycerophosphatase and protein-tyrosine phosphatase dephosphorylates PGP to form phosphatidylglycerol (PG). Last, cardiolipin synthase catalyzes the synthesis of cardiolipin by transferring a phosphatidyl group from a second CDP-diacylglycerol to PG. It requires a divalent metal cation cofactor. Newly synthesized cardiolipins undergo remodeling, a process carried out by the enzyme tafazzin. A mutated tafazzin gene disrupts this post-synthetic remodeling and causes Barth syndrome (BTHS), an X-linked human disease (PMID: 16973164). BTHS patients seem to lack acyl specificity and consequently, many potential cardiolipin species can exist (PMID: 16226238).

References:
PMID 16678169, PMID 21173190, PMID 22409430, PMID 18238778, PMID 16460752, PMID 24549054, PMID 7772607, PMID 14702039, PMID 17974005